A KEGG organism pathway
Organism: Nostoc sp. NIES-3756 (Prokaryotes > Bacteria > Cyanobacteriota > Nostoc)
Projected from a reference pathway through KEGG orthologs, so not all of it need apply to this organism.

Reaction sequence 1:
1. D-Fructose 6-phosphate => D-Glucosamine 6-phosphate. L-Glutamine + D-Fructose 6-phosphate <=> L-Glutamate + D-Glucosamine 6-phosphate (R00768, EC 2.6.1.16). Catalysed by glutamine---fructose-6-phosphate transaminase (isomerizing): NOS3756_55460.
2. D-Glucosamine 6-phosphate <=> alpha-D-Glucosamine 1-phosphate. alpha-D-Glucosamine 1-phosphate <=> D-Glucosamine 6-phosphate (R02060, EC 5.4.2.10). Catalysed by phosphoglucosamine mutase: NOS3756_54930.
3. alpha-D-Glucosamine 1-phosphate => N-Acetyl-alpha-D-glucosamine 1-phosphate. Acetyl-CoA + alpha-D-Glucosamine 1-phosphate <=> CoA + N-Acetyl-alpha-D-glucosamine 1-phosphate (R05332, EC 2.3.1.157). Catalysed by bifunctional UDP-N-acetylglucosamine pyrophosphorylase / glucosamine-1-phosphate N-acetyltransferase: NOS3756_30630.
4. N-Acetyl-alpha-D-glucosamine 1-phosphate => UDP-N-acetyl-alpha-D-glucosamine. UTP + N-Acetyl-alpha-D-glucosamine 1-phosphate <=> Diphosphate + UDP-N-acetyl-alpha-D-glucosamine (R00416, EC 2.7.7.23). Catalysed by bifunctional UDP-N-acetylglucosamine pyrophosphorylase / glucosamine-1-phosphate N-acetyltransferase: NOS3756_30630.
5. UDP-N-acetyl-alpha-D-glucosamine => UDP-N-acetyl-3-(1-carboxyvinyl)-D-glucosamine. Phosphoenolpyruvate + UDP-N-acetyl-alpha-D-glucosamine <=> UDP-N-acetyl-3-(1-carboxyvinyl)-D-glucosamine + Orthophosphate (R00660, EC 2.5.1.7). Catalysed by UDP-N-acetylglucosamine 1-carboxyvinyltransferase: NOS3756_53590.
6. UDP-N-acetyl-3-(1-carboxyvinyl)-D-glucosamine => UDP-N-acetylmuramate. UDP-N-acetylmuramate + NAD+ <=> UDP-N-acetyl-3-(1-carboxyvinyl)-D-glucosamine + NADH + H+ (R03191, EC 1.3.1.98). Catalysed by UDP-N-acetylmuramate dehydrogenase: NOS3756_28730. Alternatively: UDP-N-acetylmuramate + NADP+ <=> UDP-N-acetyl-3-(1-carboxyvinyl)-D-glucosamine + NADPH + H+ (R03192, EC 1.3.1.98). Catalysed by UDP-N-acetylmuramate dehydrogenase: NOS3756_28730.

Reaction sequence 2:
1. D-Fructose 6-phosphate <=> D-Mannose 6-phosphate. D-Mannose 6-phosphate <=> D-Fructose 6-phosphate (R00772, EC 5.3.1.8). Catalysed by mannose-6-phosphate isomerase: NOS3756_01380, NOS3756_08770.
2. D-Mannose 6-phosphate <=> D-Mannose 1-phosphate (R01818, EC 5.4.2.8). Catalysed by mannose-1-phosphate guanylyltransferase / phosphomannomutase: NOS3756_26590.
3. D-Mannose 1-phosphate <=> GDP-mannose. GTP + D-Mannose 1-phosphate <=> Diphosphate + GDP-mannose (R00885, EC 2.7.7.13). Catalysed by mannose-1-phosphate guanylyltransferase: NOS3756_46210; mannose-1-phosphate guanylyltransferase: NOS3756_09500; mannose-1-phosphate guanylyltransferase / phosphomannomutase: NOS3756_26590.

Reaction sequence 3:
1. alpha-D-Galactose => alpha-D-Galactose 1-phosphate. ATP + alpha-D-Galactose <=> ADP + alpha-D-Galactose 1-phosphate (R01092, EC 2.7.1.6). Catalysed by galactokinase: NOS3756_30280, NOS3756_30320.
2. alpha-D-Galactose 1-phosphate <=> UDP-alpha-D-galactose. UDP-glucose + alpha-D-Galactose 1-phosphate <=> D-Glucose 1-phosphate + UDP-alpha-D-galactose (R00955, EC 2.7.7.12). Catalysed by UDPglucose--hexose-1-phosphate uridylyltransferase: NOS3756_27710.

Reaction sequence 4:
1. UDP-glucose <=> UDP-alpha-D-galactose (R00291, EC 5.1.3.2). Catalysed by UDP-glucose 4-epimerase: NOS3756_03900, NOS3756_14090.
2. UDP-alpha-D-galactose <=> UDP-alpha-D-galactofuranose (R00505, EC 5.4.99.9). Catalysed by UDP-galactopyranose mutase: NOS3756_32100.

Reaction sequence 5 (genes listed for only part of it):
1. alpha-D-Glucose => alpha-D-Glucose 6-phosphate. ATP + alpha-D-Glucose <=> ADP + alpha-D-Glucose 6-phosphate (R01786, EC 2.7.1.2). Catalysed by glucokinase: NOS3756_00360; glucokinase: NOS3756_15020, NOS3756_43350. Alternatively: Polyphosphate + alpha-D-Glucose <=> Polyphosphate + alpha-D-Glucose 6-phosphate (R02189, EC 2.7.1.63). Catalysed by polyphosphate glucokinase: NOS3756_40380.
2. alpha-D-Glucose 6-phosphate <=> D-Glucose 1-phosphate. Reaction R00959. No gene is listed for this step.
3. D-Glucose 1-phosphate <=> UDP-glucose. UTP + D-Glucose 1-phosphate <=> Diphosphate + UDP-glucose (R00289, EC 2.7.7.9). Catalysed by UTP--glucose-1-phosphate uridylyltransferase: NOS3756_21850; UTP---glucose-1-phosphate uridylyltransferase: NOS3756_46210.

Reaction sequence 6 (genes listed for only part of it):
1. UDP-glucose => UDP-glucuronate. UDP-glucose + H2O + 2 NAD+ <=> UDP-glucuronate + 2 NADH + 2 H+ (R00286, EC 1.1.1.22). Catalysed by UDPglucose 6-dehydrogenase: NOS3756_47600.
2. UDP-glucuronate => UDP-D-xylose. UDP-glucuronate <=> UDP-D-xylose + CO2 (R01384, EC 4.1.1.35). Catalysed by UDP-glucuronate decarboxylase: NOS3756_47590.
3. UDP-D-xylose <=> UDP-L-arabinose. Reaction R01473. No gene is listed for this step.

Further reactions:
* 1,6-Anhydro-N-acetyl-beta-muramate => N-Acetylmuramic acid 6-phosphate. ATP + 1,6-Anhydro-N-acetyl-beta-muramate + H2O <=> ADP + N-Acetylmuramic acid 6-phosphate (R12755, EC 2.7.1.170). Catalysed by anhydro-N-acetylmuramic acid kinase: anmK (NOS3756_29320).
* D-Glucosamine 6-phosphate => D-Fructose 6-phosphate. D-Glucosamine 6-phosphate + H2O <=> D-Fructose 6-phosphate + Ammonia (R00765, EC 3.5.99.6). Catalysed by glucosamine-6-phosphate deaminase: nagB (NOS3756_13390).
* UDP-N-acetyl-alpha-D-glucosamine <=> UDP-N-acetyl-D-mannosamine (R00420, EC 5.1.3.14). Catalysed by UDP-N-acetylglucosamine 2-epimerase (non-hydrolysing): NOS3756_11500.
* N-Acetyl-D-glucosamine <=> N-Acetyl-D-mannosamine (R01207, EC 5.1.3.8). Catalysed by N-acylglucosamine 2-epimerase: NOS3756_14750.
* N-Acetyl-D-glucosamine 6-phosphate => D-Glucosamine 6-phosphate. N-Acetyl-D-glucosamine 6-phosphate + H2O <=> D-Glucosamine 6-phosphate + Acetate (R02059, EC 3.5.1.25). Catalysed by N-acetylglucosamine-6-phosphate deacetylase: NOS3756_25320.
* Chitobiose => N-Acetyl-D-glucosamine. Chitobiose + H2O <=> 2 N-Acetyl-D-glucosamine (R00022, EC 3.2.1.52). Catalysed by beta-N-acetylhexosaminidase: NOS3756_19150.
* N-Acetylmuramic acid 6-phosphate <=> N-Acetyl-D-glucosamine 6-phosphate. (R)-Lactate + N-Acetyl-D-glucosamine 6-phosphate <=> N-Acetylmuramic acid 6-phosphate + H2O (R08555, EC 4.2.1.126). Catalysed by N-acetylmuramic acid 6-phosphate etherase: murQ (NOS3756_02820).
* alpha-D-Glucose 6-phosphate <=> beta-D-Fructose 6-phosphate (R02740, EC 5.3.1.9). Catalysed by glucose-6-phosphate isomerase: NOS3756_55010.
* alpha-D-Glucose 6-phosphate <=> D-Fructose 6-phosphate (R13199, EC 5.3.1.9). Catalysed by glucose-6-phosphate isomerase: NOS3756_55010.
* D-Glucose 1-phosphate <=> ADP-glucose. ATP + D-Glucose 1-phosphate <=> Diphosphate + ADP-glucose (R00948, EC 2.7.7.27). Catalysed by glucose-1-phosphate adenylyltransferase: agp (NOS3756_22780).
* D-Glucose 1-phosphate <=> CDP-glucose. CTP + D-Glucose 1-phosphate <=> Diphosphate + CDP-glucose (R00956, EC 2.7.7.33). Catalysed by glucose-1-phosphate cytidylyltransferase: NOS3756_39040.
* D-Glucose 1-phosphate => dTDP-glucose. dTTP + D-Glucose 1-phosphate <=> Diphosphate + dTDP-glucose (R02328, EC 2.7.7.24). Catalysed by glucose-1-phosphate thymidylyltransferase: rfbA (NOS3756_44040).
* UDP-glucose => UDP-6-sulfoquinovose. UDP-glucose + Sulfite <=> UDP-6-sulfoquinovose + H2O (R05775, EC 3.13.1.1). Catalysed by UDP-sulfoquinovose synthase: NOS3756_03160.
* UDP-L-arabinose <=> UDP-L-arabinofuranose (R09009, EC 5.4.99.9). Catalysed by UDP-galactopyranose mutase: NOS3756_32100.
* D-Fructose => D-Fructose 6-phosphate. ATP + D-Fructose <=> ADP + D-Fructose 6-phosphate (R00760, EC 2.7.1.4). Catalysed by fructokinase: NOS3756_32480.

This pathway is Amino sugar and nucleotide sugar metabolism - Nostoc sp. NIES-3756.
KEGG pathway non00520
Class: Metabolism > Glycan biosynthesis and metabolism

Modules complete in this genome:
* UDP-Gal biosynthesis, Gal => UDP-Gal (M00554)
* UDP-GlcNAc biosynthesis, prokaryotes, Fru-6P => UDP-GlcNAc (M00909)
* UDP-MurNAc biosynthesis, Fru-6P => UDP-MurNAc (M00995)
* UDP-Galf biosynthesis, UDP-Glc => UDP-Galf (M01004)
* GDP-Man biosynthesis, Fru-6P => GDP-Man (M01000)
